Triacylglycerol Degradation TG(18:0/18:3(9Z,12Z,15Z)/18:3(6Z,9Z,12Z)) (SMP0012689, PW013552)

Organism: Arabidopsis thaliana
Category: Metabolite Pathway / Metabolic

Reactions and transport
1. Water + TG(18:0/18:3(9Z,12Z,15Z)/18:3(6Z,9Z,12Z)) => DG(18:0/18:3(9Z,12Z,15Z)/0:0) + Gamma-Linolenic acid + Hydrogen Ion; catalysed by triacylglycerol lipase (SDP1); EC 3.1.1.3
2. DG(18:0/18:3(9Z,12Z,15Z)/0:0) + Water => MG(0:0/18:3(9Z,12Z,15Z)/0:0) + Stearic acid + Hydrogen Ion; catalysed by diglyceride lipase (?); EC 3.1.1.34/3.1.1.79
3. MG(0:0/18:3(9Z,12Z,15Z)/0:0) => MG(18:3(9Z,12Z,15Z)/0:0/0:0); spontaneous
4. Water + MG(18:3(9Z,12Z,15Z)/0:0/0:0) => Glycerol + Alpha-Linolenic acid + Hydrogen Ion; catalysed by acylhydrolase (DSEL); EC 3.1.1.23
5. Glycerol + Adenosine triphosphate <=> Adenosine diphosphate + Hydrogen Ion + Glycerol 3-phosphate; catalysed by glycerol kinase (NHO1); EC 2.7.1.30
6. Transport: Glycerol 3-phosphate [Cytosol] => Glycerol 3-phosphate [Mitochondrial Inner Membrane]; transporter: glycerol 3-phosphate transporter (?)
7. Glycerol 3-phosphate + an electron-transfer quinone => Glycerone phosphate + electron-transfer quinol; catalysed by glycerol-3-phosphate dehydrogenase (SDP6); EC 1.1.5.3

Linked pathways
diacylglycerol and triacylglycerol biosynthesis via TG(18:0/18:3(9Z,12Z,15Z)/18:3(6Z,9Z,12Z))

Proteins
glycerol kinase (NHO1, Q9M8L4); acylhydrolase (DSEL, O49523); glycerol 3-phosphate transporter (?, Z0Z000); glycerol-3-phosphate dehydrogenase (SDP6, Q9SS48); diglyceride lipase (?, Z0Z000); triacylglycerol lipase (SDP1, Q9LZA6)

Metabolites
Adenosine diphosphate; Adenosine triphosphate; Alpha-Linolenic acid; DG(18:0/18:3(9Z,12Z,15Z)/0:0); Gamma-Linolenic acid; Glycerol; Glycerol 3-phosphate; Glycerone phosphate; Hydrogen Ion; MG(0:0/18:3(9Z,12Z,15Z)/0:0); MG(18:3(9Z,12Z,15Z)/0:0/0:0); Stearic acid; TG(18:0/18:3(9Z,12Z,15Z)/18:3(6Z,9Z,12Z)); Water; an electron-transfer quinone; electron-transfer quinol

Description
In higher plants, the primary seed storage reserve is triacylglycerol rather than carbohydrates. Thus, triacylglycerol degradation is an important pathway from which plants obtain energy for growth. First, triacylglycerol lipase, an enzyme localized to the oil body (storage vacuole) membrane, catalyzes the conversion of a triglyceride into a 1,2-diglyceride. Second, the predicted enzyme diglyceride lipase (coloured orange in the image) is theorized to catalyze the conversion of a 1,2-diglyceride iinto a 2-acylglycerol. Third, a 2-acylglycerol is spontaneously converted into a 1-monoglyceride. Fourth, acylhydrolase catalyzes the conversion of a 1-monoglyceride into glycerol. Fifth, glycerol kinase catalyzes the conversion of glycerol into glycerol 3-phosphate. Sixth, glycerol-3-phosphate dehydrogenase (coloured dark green in the image), localized to the mitochondrial inner membrane, catalyzes the conversion of glycerol 3-phosphate into glycerone phosphate.

References
PMID 22303259, PMID 21477884, PMID 14756771, PMID 12586344, PMID 11130712, PMID 27862469, PMID 11130713